One subsystem of Lactobacillus plantarum strain TMW 1.277 (Tjmoutinho/Lactobacillus), a genome-scale metabolic model of Lactiplantibacillus plantarum: 10 reactions and 16 genes.
The model file names no subsystems; reactions are grouped by the subsystem or pathway that their identifiers have in BiGG, VMH, KEGG or MetaCyc, so a group may be only a fragment of its pathway.

reaction | equation | compartment | EC | gene rule | PMID
Xylitol:NAD+ 2-oxidoreductase (D-xylulose-forming) | NAD + Xylitol <=> NADH + H+ + D-Lyxulose | cytosol | 1.1.1.9 | 1590_._470_._peg_._1531 | -
D-xylose aldose-ketose-isomerase | Xylose <=> D-Lyxulose | cytosol | 5.3.1.5 | 1590_._470_._peg_._2109 | -
ATP:D-ribulose 5-phosphotransferase | ATP + D-Ribulose <=> ADP + H+ + D-Ribulose5-phosphate | cytosol | 2.7.1.16, 2.7.1.47 | (1590_._470_._peg_._2983 or 1590_._470_._peg_._2984) or 1590_._470_._peg_._95 | -
UTP:alpha-D-glucose-1-phosphate uridylyltransferase | UTP + Glucose-1-phosphate <=> PPi + UDP-glucose | cytosol | 2.7.7.9 | 1590_._470_._peg_._624 | -
L-Arabitol:NADP+ 1-oxidoreductase | NADP + L-Lyxitol <=> NADPH + H+ + L-Arabinose | cytosol | 1.1.1.21 | 1590_._470_._peg_._118 or 1590_._470_._peg_._2430 or 1590_._470_._peg_._2855 | -
L-Arabinose aldose-ketose-isomerase | L-Arabinose <=> L-Ribulose | cytosol | 5.3.1.4 | 1590_._470_._peg_._2981 or 1590_._470_._peg_._1994 | -
ATP:L-ribulose 5-phosphotransferase | ATP + L-Ribulose <=> ADP + H+ + L-ribulose-5-phosphate | cytosol | 2.7.1.16 | 1590_._470_._peg_._2983 or 1590_._470_._peg_._2984 | -
L-ribulose-5-phosphate 4-epimerase | L-ribulose-5-phosphate <=> D-Xylulose5-phosphate | cytosol | 5.1.3.4 | 1590_._470_._peg_._2982 | -
L-ribulose-5-phosphate 3-epimerase | L-ribulose-5-phosphate <=> L-Xylulose 5-phosphate | cytosol | 5.-.-.-, 5.1.3.1, 5.1.3.22 | 1590_._470_._peg_._2933 or 1590_._470_._peg_._693 | -
L-xylulose 1-phosphate glycolaldehyde-lyase (glycerone-phosphate-forming) | L-Xylulose 1-phosphate <=> Glycerone-phosphate + Glycolaldehyde | cytosol | 4.1.2.19 | 1590_._470_._peg_._2231 or 1590_._470_._peg_._2978 | -

Subsystem: Pentose and glucuronate interconversions